Lysine biosynthesis - Lacticaseibacillus paracasei BD-II
KEGG pathway lcs00300
Organism: Lacticaseibacillus paracasei BD-II (Prokaryotes > Bacteria > Bacilli > Lacticaseibacillus)
Projected from a reference pathway through KEGG orthologs, so not all of it need apply to this organism.
Class: Metabolism > Amino acid metabolism

Lysine biosynthesis, acetyl-DAP pathway, aspartate => lysine (module M00525, complete in this genome):
(1) L-Aspartate => 4-Phospho-L-aspartate. ATP + L-Aspartate <=> ADP + 4-Phospho-L-aspartate (R00480, EC 2.7.2.4). Catalysed by aspartate kinase: LCBD_0100, LCBD_2320.
(2) 4-Phospho-L-aspartate => L-Aspartate 4-semialdehyde. L-Aspartate 4-semialdehyde + Orthophosphate + NADP+ <=> 4-Phospho-L-aspartate + NADPH + H+ (R02291, EC 1.2.1.11). Catalysed by aspartate-semialdehyde dehydrogenase: asd (LCBD_0102).
(3) L-Aspartate 4-semialdehyde => (2S,4S)-4-Hydroxy-2,3,4,5-tetrahydrodipicolinate. L-Aspartate 4-semialdehyde + Pyruvate <=> (2S,4S)-4-Hydroxy-2,3,4,5-tetrahydrodipicolinate + H2O (R10147, EC 4.3.3.7). Catalysed by 4-hydroxy-tetrahydrodipicolinate synthase: LCBD_0096.
(4) (2S,4S)-4-Hydroxy-2,3,4,5-tetrahydrodipicolinate => 2,3,4,5-Tetrahydrodipicolinate. 2,3,4,5-Tetrahydrodipicolinate + NAD+ + H2O <=> (2S,4S)-4-Hydroxy-2,3,4,5-tetrahydrodipicolinate + NADH + H+ (R04198, EC 1.17.1.8). Catalysed by 4-hydroxy-tetrahydrodipicolinate reductase: LCBD_0095. Alternatively: 2,3,4,5-Tetrahydrodipicolinate + NADP+ + H2O <=> (2S,4S)-4-Hydroxy-2,3,4,5-tetrahydrodipicolinate + NADPH + H+ (R04199, EC 1.17.1.8). Catalysed by 4-hydroxy-tetrahydrodipicolinate reductase: LCBD_0095.
(5) 2,3,4,5-Tetrahydrodipicolinate => N-Acetyl-L-2-amino-6-oxopimelate. 2,3,4,5-Tetrahydrodipicolinate + Acetyl-CoA + H2O <=> N-Acetyl-L-2-amino-6-oxopimelate + CoA (R04364, EC 2.3.1.89). Catalysed by tetrahydrodipicolinate N-acetyltransferase: dapD (LCBD_0098).
(6) N-Acetyl-L-2-amino-6-oxopimelate => N6-Acetyl-LL-2,6-diaminoheptanedioate. N6-Acetyl-LL-2,6-diaminoheptanedioate + 2-Oxoglutarate <=> N-Acetyl-L-2-amino-6-oxopimelate + L-Glutamate (R04467, EC 2.6.1.-). Catalysed by aminotransferase: LCBD_2325, LCBD_0917.
(7) N6-Acetyl-LL-2,6-diaminoheptanedioate <=> LL-2,6-Diaminoheptanedioate. N6-Acetyl-LL-2,6-diaminoheptanedioate + H2O <=> Acetate + LL-2,6-Diaminoheptanedioate (R02733, EC 3.5.1.47). Catalysed by N-acetyldiaminopimelate deacetylase: ama (LCBD_0097).
(8) LL-2,6-Diaminoheptanedioate <=> meso-2,6-Diaminoheptanedioate (R02735, EC 5.1.1.7). Catalysed by diaminopimelate epimerase: LCBD_0101.
(9) meso-2,6-Diaminoheptanedioate => L-Lysine. meso-2,6-Diaminoheptanedioate <=> L-Lysine + CO2 (R00451, EC 4.1.1.20). Catalysed by diaminopimelate decarboxylase: lysA (LCBD_0099).

Further reactions:
* 2-Oxoadipate <=> L-2-Aminoadipate. L-2-Aminoadipate + 2-Oxoglutarate <=> 2-Oxoadipate + L-Glutamate (R01939, EC 2.6.1.39). Catalysed by 2-aminoadipate transaminase: LCBD_2834.
* N-Succinyl-LL-2,6-diaminoheptanedioate => LL-2,6-Diaminoheptanedioate. N-Succinyl-LL-2,6-diaminoheptanedioate + H2O <=> Succinate + LL-2,6-Diaminoheptanedioate (R02734, EC 3.5.1.18). Catalysed by succinyl-diaminopimelate desuccinylase: LCBD_1988, LCBD_1375.
* UDP-N-acetylmuramoyl-L-alanyl-gamma-D-glutamyl-meso-2,6-diaminopimelate => UDP-N-acetylmuramoyl-L-alanyl-D-glutamyl-6-carboxy-L-lysyl-D-alanyl-D-alanine. ATP + UDP-N-acetylmuramoyl-L-alanyl-gamma-D-glutamyl-meso-2,6-diaminopimelate + D-Alanyl-D-alanine <=> ADP + Orthophosphate + UDP-N-acetylmuramoyl-L-alanyl-D-glutamyl-6-carboxy-L-lysyl-D-alanyl-D-alanine (R04617, EC 6.3.2.10). Catalysed by UDP-N-acetylmuramoyl-tripeptide--D-alanyl-D-alanine ligase: LCBD_2741.
* L-Homoserine <=> L-Aspartate 4-semialdehyde. L-Homoserine + NAD+ <=> L-Aspartate 4-semialdehyde + NADH + H+ (R01773, EC 1.1.1.3). Catalysed by homoserine dehydrogenase: thrA (LCBD_2319).
* L-Homoserine <=> L-Aspartate 4-semialdehyde. L-Homoserine + NADP+ <=> L-Aspartate 4-semialdehyde + NADPH + H+ (R01775, EC 1.1.1.3). Catalysed by homoserine dehydrogenase: thrA.

Modules complete in this genome:
* Lysine biosynthesis, acetyl-DAP pathway, aspartate => lysine (M00525)
